pinoresinol degradation in Nostoc punctiforme
Subsystem of Nostoc-punctiforme (paromita98/RECONSTRUCTION-OF-GENOME-SCALE-METABOLIC-MODEL), a genome-scale metabolic model of Nostoc punctiforme. It holds 5 reactions and 3 genes.

1. 3-oxoadipate:NAD+ oxidoreductase, EC 1.3.1.32
   H+ + NADH + Maleylacetate -> NAD + 3-Oxoadipate  (cytosol)
   Genes: NC_010628_1_1438454_1439893 or NC_010628_1_5750483_5749086 or NC_010628_1_6551377_6552798

2. 3-oxoadipate:NADP+ oxidoreductase, EC 1.3.1.32
   H+ + NADPH + Maleylacetate -> NADP + 3-Oxoadipate  (cytosol)
   Genes: NC_010628_1_1438454_1439893 or NC_010628_1_5750483_5749086 or NC_010628_1_6551377_6552798

3. vanillin:NAD oxidoreductase, EC 1.2.1.67
   H2O + NAD + Vanillin -> 2 H+ + NADH + Vanillate  (cytosol)

4. Vanillin: NAD oxidoreductase (34dhbald), EC 1.2.1.67
   H2O + NAD + Protocatechualdehyde <-> H+ + NADH + Protocatechuate  (cytosol)

5. maleylacetate reductase, EC 1.3.1.32
   H+ + NADH + 5-Methylmaleylacetate -> NAD + 2-Methyl-3-oxoadipate  (cytosol)
   Genes: NC_010628_1_1438454_1439893 or NC_010628_1_5750483_5749086 or NC_010628_1_6551377_6552798